AGORA2 Helicobacter pylori Hp M6: CoA synthesis
Organism: Helicobacter pylori Hp M6
11 reactions and 10 genes.
Reactions are grouped by the subsystem they have in other AGORA2 strains.

1. acyl-carrier protein synthase (ACPS1), EC 2.7.8.7
   apoprotein + CoA => acyl carrier protein + H+ + adenosine 3,5-bismonophosphate(4-)  (cytoplasm)
   Genes: AYS15_RS05365

2. 3-methyl-2-oxobutanoate hydroxymethyltransferase (MOHMT), EC 2.1.2.11
   3-methyl-2-oxobutanoate + H2O + 5,10-Methylenetetrahydrofolate => 2-Dehydropantoate + 5,6,7,8-Tetrahydrofolate  (cytoplasm)
   Genes: 992122.3.692.peg

3. 2 dehydropantoate 2 reductase (DPRr), EC 1.1.1.169
   2-Dehydropantoate + H+ + NADPH <=> NADP+ + (R)-Pantoate  (cytoplasm)
   Genes: AYS15_RS03110 or WP_001207552.1

4. pantothenate synthase (PANTS), EC 6.3.2.1
   beta-alanine + ATP + (R)-Pantoate => AMP + H+ + (R)-Pantothenate + Diphosphate  (cytoplasm)
   Genes: 992122.3.306.peg

5. Pantothenate Kinase (PNTK), EC 2.7.1.33
   ATP + (R)-Pantothenate => D-4-Phosphopantothenate + ADP + H+  (cytoplasm)
   Genes: 992122.3.1165_9.peg

6. Phosphopantothenate-Cysteine Ligase (PPNCL3), EC 6.3.2.-, 6.3.2.5
   D-4-Phosphopantothenate + ATP + L-cysteine => N-((R)-4-Phosphopantothenoyl)-L-cysteine + AMP + H+ + Diphosphate  (cytoplasm)
   Genes: AYS15_RS05535

7. Phosphopantothenoylcysteine Decarboxylase (PPCDC), EC 4.1.1.36
   N-((R)-4-Phosphopantothenoyl)-L-cysteine + H+ => CO2 + Pantetheine 4-phosphate  (cytoplasm)
   Genes: 992122.3.1146.peg

8. Phosphopantetheine Adenylyltransferase (Ec 2.7.7.3) (PTPAT)
   ATP + H+ + Pantetheine 4-phosphate => Dephospho-CoA + Diphosphate  (cytoplasm)
   Genes: 992122.3.150_15.peg

9. Dephospho Coenzyme A Kinase (DPCOAK), EC 2.7.1.24
   ATP + Dephospho-CoA => ADP + CoA + H+  (cytoplasm)
   Genes: 992122.3.1137_12.peg

10. ATP:Pantothenate 4-Phosphotransferase (r0578), EC 2.7.1.33
   ATP + pantetheine <=> ADP + H+ + Pantetheine 4-phosphate  (cytoplasm)
   Genes: 992122.3.1165_9.peg

11. (R)-4-Phosphopantothenate:L-Cysteine Ligase Ec:6.3.2.5 (r0671)
   D-4-Phosphopantothenate + CTP + L-cysteine => N-((R)-4-Phosphopantothenoyl)-L-cysteine + CMP + H+ + Diphosphate  (cytoplasm)
   Genes: 992122.3.1146.peg

Genes: AYS15_RS05365, 992122.3.1137_12.peg, AYS15_RS03110, WP_001207552.1, 992122.3.692.peg, 992122.3.306.peg, 992122.3.1165_9.peg, 992122.3.1146.peg, AYS15_RS05535, 992122.3.150_15.peg